Cardiolipin Biosynthesis CL(i-13:0/a-21:0/i-24:0/i-17:0) (SMP0056553, PW057471)

Organism: Homo sapiens
Category: Disease

Summary:
Cardiolipin (CL) is an important component of the inner mitochondrial membrane where it constitutes about 20% of the total lipid composition. It is essential for the optimal function of numerous enzymes that are involved in mitochondrial energy metabolism. (Wikipedia) Cardiolipin biosynthesis occurs mainly in the mitochondria, but there also exists an alternative synthesis route for CDP-diacylglycerol that takes place in the endoplasmic reticulum. This second route may supplement this pathway. All membrane-localized enzymes are coloured dark green in the image. First, dihydroxyacetone phosphate (or glycerone phosphate) from glycolysis is used by the cytosolic enzyme glycerol-3-phosphate dehydrogenase [NAD(+)] to synthesize sn-glycerol 3-phosphate. Second, the mitochondrial outer membrane enzyme glycerol-3-phosphate acyltransferase esterifies an acyl-group to the sn-1 position of sn-glycerol 3-phosphate to form 1-acyl-sn-glycerol 3-phosphate (lysophosphatidic acid or LPA). Third, the enzyme 1-acyl-sn-glycerol-3-phosphate acyltransferase converts LPA into phosphatidic acid (PA or 1,2-diacyl-sn-glycerol 3-phosphate) by esterifying an acyl-group to the sn-2 position of the glycerol backbone. PA is then transferred to the inner mitochondrial membrane to continue cardiolipin synthesis. Fourth, magnesium-dependent phosphatidate cytidylyltransferase catalyzes the conversion of PA into CDP-diacylglycerol. Fifth, CDP-diacylglycerol--glycerol-3-phosphate 3-phosphatidyltransferase synthesizes phosphatidylglycerophosphate (PGP). Sixth, phosphatidylglycerophosphatase and protein-tyrosine phosphatase dephosphorylates PGP to form phosphatidylglycerol (PG). Last, cardiolipin synthase catalyzes the synthesis of cardiolipin by transferring a phosphatidyl group from a second CDP-diacylglycerol to PG. It requires a divalent metal cation cofactor. Newly synthesized cardiolipins undergo remodeling, a process carried out by the enzyme tafazzin. A mutated tafazzin gene disrupts this post-synthetic remodeling and causes Barth syndrome (BTHS), an X-linked human disease (PMID: 16973164). BTHS patients seem to lack acyl specificity and consequently, many potential cardiolipin species can exist (PMID: 16226238).

Proteins:
Phosphatidate cytidylyltransferase 2 (CDS2, O95674); Cardiolipin synthase (CRLS1, Q9UJA2); CDP-diacylglycerol--glycerol-3-phosphate 3-phosphatidyltransferase, mitochondrial (PGS1, Q32NB8); Glycerol-3-phosphate acyltransferase 1, mitochondrial (GPAM, Q9HCL2); Glycerol-3-phosphate dehydrogenase [NAD(+)], cytoplasmic (GPD1, P21695); Phosphatidylglycerophosphatase and protein-tyrosine phosphatase 1 (PTPMT1, Q8WUK0); 1-acyl-sn-glycerol-3-phosphate acyltransferase epsilon (AGPAT5, Q9NUQ2)

Metabolites:
Anteisoheneicosanoyl-CoA; CDP-DG(i-13:0/a-21:0); CDP-DG(i-24:0/i-17:0); CL(i-13:0/a-21:0/i-24:0/i-17:0); Coenzyme A; Cytidine monophosphate; Cytidine triphosphate; Dihydroxyacetone phosphate; Glycerol 3-phosphate; Hydrogen Ion; Isotridecanoyl-CoA; LPA(i-13:0/0:0); NAD; NADH; PA(i-13:0/a-21:0); PG(i-13:0/a-21:0); PGP(i-13:0/a-21:0); Phosphate; Pyrophosphate; Water

Steps:
1. NADH + Dihydroxyacetone phosphate + Hydrogen Ion => NAD + Glycerol 3-phosphate; catalysed by Glycerol-3-phosphate dehydrogenase [NAD(+)], cytoplasmic (GPD1)
2. Isotridecanoyl-CoA + Glycerol 3-phosphate => Coenzyme A + LPA(i-13:0/0:0); catalysed by Glycerol-3-phosphate acyltransferase 1, mitochondrial (GPAM)
3. LPA(i-13:0/0:0) + Anteisoheneicosanoyl-CoA => Coenzyme A + PA(i-13:0/a-21:0); catalysed by 1-acyl-sn-glycerol-3-phosphate acyltransferase epsilon (AGPAT5)
4. Cytidine triphosphate + PA(i-13:0/a-21:0) => Pyrophosphate + CDP-DG(i-13:0/a-21:0); catalysed by Phosphatidate cytidylyltransferase 2 (CDS2); EC 2.7.7.41
5. CDP-DG(i-13:0/a-21:0) + Glycerol 3-phosphate => Cytidine monophosphate + PGP(i-13:0/a-21:0); catalysed by CDP-diacylglycerol--glycerol-3-phosphate 3-phosphatidyltransferase, mitochondrial (PGS1); EC 2.7.8.5
6. PGP(i-13:0/a-21:0) + Water => PG(i-13:0/a-21:0) + Phosphate; catalysed by Phosphatidylglycerophosphatase and protein-tyrosine phosphatase 1 (PTPMT1)
7. CDP-DG(i-24:0/i-17:0) + PG(i-13:0/a-21:0) => Cytidine monophosphate + CL(i-13:0/a-21:0/i-24:0/i-17:0); catalysed by Cardiolipin synthase (CRLS1)

Linked pathways:
Glycolysis via Dihydroxyacetone phosphate

References:
PMID 16678169, PMID 21173190, PMID 22409430, PMID 18238778, PMID 16460752, PMID 24549054, PMID 7772607, PMID 14702039, PMID 17974005